blankName (saracardoso/Metabolic_Models): Vitamin E metabolism
Organism: Homo sapiens
45 reactions and 55 genes.

- alpha-tocotrienol + H+ + NADPH + O2 -> 13-hydroxy-alpha-tocotrienol + H2O + NADP+ in the cytosol. MAR06426 (EC 1.14.13.30), encoded by CYP4F11 or CYP4F22 or CYP4F2 or CYP4F8 or CYP4F3. PMID 11997390, 10191290, 12368403, 11997390, 10191290, 12368403.
- 13-hydroxy-alpha-tocotrienol + H+ + 2 NADPH + 2 O2 -> 13-carboxy-alpha-tocotrienol + 3 H2O + 2 NADP+ in the cytosol. MAR06428 (EC 1.14.13.30), encoded by CYP4F11 or CYP4F22 or CYP4F2 or CYP4F8 or CYP4F3. PMID 10191290, 11997390, 12368403, 11997390, 12368403, 10191290.
- alpha-tocotrienol + H+ + NADPH + O2 -> 13-hydroxy-alpha-tocotrienol + H2O + NADP+ in the endoplasmic reticulum. MAR06427 (EC 1.14.13.30), encoded by CYP4F11 or CYP4F22 or CYP4F2 or CYP4F8 or CYP4F3. PMID 11997390, 10191290, 12368403, 11997390, 10191290, 12368403. Closed in the default model.
- 13-hydroxy-alpha-tocotrienol + H+ + 2 NADPH + 2 O2 -> 13-carboxy-alpha-tocotrienol + 3 H2O + 2 NADP+ in the endoplasmic reticulum. MAR06429 (EC 1.14.13.30), encoded by CYP4F11 or CYP4F22 or CYP4F2 or CYP4F8 or CYP4F3. PMID 10191290, 11997390, 12368403, 11997390, 12368403, 10191290. Closed in the default model.
- 13-carboxy-alpha-tocotrienol + ATP + CoA + 2 H2O + NAD+ -> 11-carboxy-alpha-tocotrienol + AMP + 2 H+ + NADH + PPi + propanoyl-CoA in the mitochondria. MAR06432 (EC 1.1.1.35, 1.3.3.6, 2.3.1.154, 2.3.1.16, 3.1.2.2, 4.2.1.17, 5.1.99.4, 6.2.1.-), encoded by ACAA1 or HSD17B10 or HADHA or ACOX3 or ACOT7 or ACOT8 or ACOT2 or ECHS1 or SLC27A1 or HSD17B4 or BAAT or HADHB or HADH or SLC27A2 or SLC27A3 or AASDH or ACOX1 or ACSF2 or SLC27A4 or ACAA2 or ACSF3 or ACOT4 or ACOT1 or AMACR.
- 11-carboxy-alpha-tocotrienol + ATP + CoA + 2 H2O + NAD+ + O2 -> 9-carboxy-alpha-tocotrienol + acetyl-CoA + AMP + 2 H+ + H2O2 + NADH + PPi in the mitochondria. MAR06433 (EC 1.1.1.35, 1.3.1.34, 1.3.3.6, 2.3.1.16, 3.1.2.2, 3.1.2.27, 4.2.1.17, 5.1.99.4, 5.3.3.8, 6.2.1.-), encoded by ACAA1 or HSD17B10 or HADHA or ACOX3 or ACOT7 or ACOT8 or DECR1 or ACOT2 or ECHS1 or SLC27A1 or HSD17B4 or BAAT or HADHB or HADH or SLC27A2 or SLC27A3 or AASDH or ACOX1 or ACSF2 or SLC27A4 or ACAA2 or ECI1 or ACSF3 or ACOT4 or ACOT1 or ECI2 or AMACR or DECR2.
- 9-carboxy-alpha-tocotrienol + ATP + CoA + 2 H2O + NAD+ -> 7-carboxy-alpha-tocotrienol + AMP + 2 H+ + NADH + PPi + propanoyl-CoA in the mitochondria. MAR06434, no gene assigned.
- 7-carboxy-alpha-tocotrienol + ATP + CoA + 2 H2O + O2 -> 5-carboxy-alpha-chromanol + acetyl-CoA + AMP + H+ + H2O2 + PPi in the mitochondria. MAR06435 (EC 1.1.1.35, 1.3.1.34, 1.3.3.6, 2.3.1.16, 3.1.2.2, 3.1.2.27, 4.2.1.17, 5.1.99.4, 5.3.3.8, 6.2.1.-), encoded by ACAA1 or HSD17B10 or HADHA or ACOX3 or ACOT7 or ACOT8 or DECR1 or ACOT2 or ECHS1 or SLC27A1 or HSD17B4 or BAAT or HADHB or HADH or SLC27A2 or SLC27A3 or AASDH or ACOX1 or ACSF2 or SLC27A4 or ACAA2 or ECI1 or ACSF3 or ACOT4 or ACOT1 or ECI2 or AMACR or DECR2.
- 5-carboxy-alpha-chromanol + ATP + CoA + 2 H2O + NAD+ + O2 -> 3-carboxy-alpha-chromanol + AMP + 2 H+ + H2O2 + NADH + PPi + propanoyl-CoA in the mitochondria. MAR06436 (EC 1.1.1.35, 1.3.3.6, 2.3.1.154, 2.3.1.16, 3.1.2.2, 4.2.1.17, 5.1.99.4, 6.2.1.-), encoded by ACAA1 or HSD17B10 or HADHA or ACOX3 or ACOT7 or ACOT8 or ACOT2 or ECHS1 or SLC27A1 or HSD17B4 or BAAT or HADHB or HADH or SLC27A2 or SLC27A3 or AASDH or ACOX1 or ACSF2 or SLC27A4 or ACAA2 or ACSF3 or ACOT4 or ACOT1 or AMACR.
- gamma-tocotrienol + H+ + NADPH + O2 -> 13-hydroxy-gamma-tocotrienol + H2O + NADP+ in the cytosol. MAR06441 (EC 1.14.13.30), encoded by CYP4F11 or CYP4F22 or CYP4F2 or CYP4F8 or CYP4F3. PMID 11997390, 10191290, 12368403, 11997390, 10191290, 12368403.
- 13-hydroxy-gamma-tocotrienol + H+ + 2 NADPH + 2 O2 -> 13-carboxy-gamma-tocotrienol + 3 H2O + 2 NADP+ in the cytosol. MAR06443 (EC 1.14.13.30), encoded by CYP4F11 or CYP4F22 or CYP4F2 or CYP4F8 or CYP4F3. PMID 11997390, 10191290, 12368403, 11997390, 10191290, 12368403.
- gamma-tocotrienol + H+ + NADPH + O2 -> 13-hydroxy-gamma-tocotrienol + H2O + NADP+ in the endoplasmic reticulum. MAR06442 (EC 1.14.13.30), encoded by CYP4F11 or CYP4F22 or CYP4F2 or CYP4F8 or CYP4F3. PMID 11997390, 10191290, 12368403, 11997390, 10191290, 12368403. Closed in the default model.
- 13-hydroxy-gamma-tocotrienol + H+ + 2 NADPH + 2 O2 -> 13-carboxy-gamma-tocotrienol + 3 H2O + 2 NADP+ in the endoplasmic reticulum. MAR06444 (EC 1.14.13.30), encoded by CYP4F11 or CYP4F22 or CYP4F2 or CYP4F8 or CYP4F3. PMID 11997390, 10191290, 12368403, 11997390, 10191290, 12368403. Closed in the default model.
- 13-carboxy-gamma-tocotrienol + ATP + CoA + 2 H2O + NAD+ -> 11-carboxy-gamma-tocotrienol + AMP + 2 H+ + NADH + PPi + propanoyl-CoA in the mitochondria. MAR06447, no gene assigned.
- 11-carboxy-gamma-tocotrienol + ATP + CoA + 2 H2O + NAD+ + O2 -> 9-carboxy-gamma-tocotrienol + acetyl-CoA + AMP + 2 H+ + H2O2 + NADH + PPi in the mitochondria. MAR06448 (EC 1.1.1.35, 1.3.1.34, 1.3.3.6, 2.3.1.16, 3.1.2.2, 3.1.2.27, 4.2.1.17, 5.1.99.4, 5.3.3.8, 6.2.1.-), encoded by ACAA1 or HSD17B10 or HADHA or ACOX3 or ACOT7 or ACOT8 or DECR1 or ACOT2 or ECHS1 or SLC27A1 or HSD17B4 or BAAT or HADHB or HADH or SLC27A2 or SLC27A3 or AASDH or ACOX1 or ACSF2 or SLC27A4 or ACAA2 or ECI1 or ACSF3 or ACOT4 or ACOT1 or ECI2 or AMACR or DECR2.
- 9-carboxy-gamma-tocotrienol + ATP + CoA + 2 H2O + NAD+ -> 7-carboxy-gamma-tocotrienol + AMP + 2 H+ + NADH + PPi + propanoyl-CoA in the mitochondria. MAR06450 (EC 1.1.1.35, 1.3.3.6, 2.3.1.154, 2.3.1.16, 3.1.2.2, 4.2.1.17, 5.1.99.4, 6.2.1.-), encoded by ACAA1 or HSD17B10 or HADHA or ACOX3 or ACOT7 or ACOT8 or ACOT2 or ECHS1 or SLC27A1 or HSD17B4 or BAAT or HADHB or HADH or SLC27A2 or SLC27A3 or AASDH or ACOX1 or ACSF2 or SLC27A4 or ACAA2 or ACSF3 or ACOT4 or ACOT1 or AMACR.
- 7-carboxy-gamma-tocotrienol + ATP + CoA + 2 H2O + O2 -> 5-carboxy-gamma-chromanol + acetyl-CoA + AMP + H+ + H2O2 + PPi in the mitochondria. MAR06451 (EC 1.1.1.35, 1.3.1.34, 1.3.3.6, 2.3.1.16, 3.1.2.2, 3.1.2.27, 4.2.1.17, 5.1.99.4, 5.3.3.8, 6.2.1.-), encoded by ACAA1 or HSD17B10 or HADHA or ACOX3 or ACOT7 or ACOT8 or DECR1 or ACOT2 or ECHS1 or SLC27A1 or HSD17B4 or BAAT or HADHB or HADH or SLC27A2 or SLC27A3 or AASDH or ACOX1 or ACSF2 or SLC27A4 or ACAA2 or ECI1 or ACSF3 or ACOT4 or ACOT1 or ECI2 or AMACR or DECR2.
- 5-carboxy-gamma-chromanol + ATP + CoA + 2 H2O + NAD+ + O2 -> AMP + gamma-carboxyethyl-hydroxychroman + 2 H+ + H2O2 + NADH + PPi + propanoyl-CoA in the mitochondria. MAR06453 (EC 1.1.1.35, 1.3.3.6, 2.3.1.154, 2.3.1.16, 3.1.2.2, 4.2.1.17, 5.1.99.4, 6.2.1.-), encoded by ACAA1 or HSD17B10 or HADHA or ACOX3 or ACOT7 or ACOT8 or ACOT2 or ECHS1 or SLC27A1 or HSD17B4 or BAAT or HADHB or HADH or SLC27A2 or SLC27A3 or AASDH or ACOX1 or ACSF2 or SLC27A4 or ACAA2 or ACSF3 or ACOT4 or ACOT1 or AMACR.
- 5-nitro-gamma-tocopherol <-> gamma-tocopheroxyl-radical + nitrite in the cytosol. MAR06459, no gene assigned. PMID 11890747, 9789014.
- gamma-tocopheroxyl-radical + H+ <-> gamma-tocopherol in the cytosol. MAR06456, no gene assigned. PMID 9789014.
- 5-nitro-gamma-tocopherol + H2O <-> gamma-tocopherol + H+ + peroxynitrite in the cytosol. MAR06460, no gene assigned. PMID 11890747.
- gamma-tocopherol + H+ + NADPH + O2 -> 13-hydroxy-gamma-tocopherol + H2O + NADP+ in the cytosol. MAR06464 (EC 1.14.13.30), encoded by CYP4F11 or CYP4F22 or CYP4F2 or CYP4F8 or CYP4F3. PMID 11997390.
- 13-hydroxy-gamma-tocopherol + H+ + 2 NADPH + 2 O2 -> 13-carboxy-gamma-tocopherol + 3 H2O + 2 NADP+ in the cytosol. MAR06466 (EC 1.14.13.30), encoded by CYP4F11 or CYP4F22 or CYP4F2 or CYP4F8 or CYP4F3. PMID 11997390.
- gamma-tocopheroxyl-radical + H2O -> 8alpha-hydroxy-gamma-tocopherone + H+ in the cytosol. RE3636C (EC 1.3.3.6), no gene assigned. PMID 10385606, 11722951, 9789014. Closed in the default model.
- 8alpha-hydroxy-gamma-tocopherone -> gamma-tocopheroxyl-radical + hydroxide in the cytosol. MAR06457, no gene assigned. PMID 10385606, 9789014, 11722951. Closed in the default model.
- gamma-tocopherol + H+ + NADPH + O2 -> 13-hydroxy-gamma-tocopherol + H2O + NADP+ in the endoplasmic reticulum. MAR06465 (EC 1.14.13.30), encoded by CYP4F11 or CYP4F22 or CYP4F2 or CYP4F8 or CYP4F3. PMID 11997390. Closed in the default model.
- 13-hydroxy-gamma-tocopherol + H+ + 2 NADPH + 2 O2 -> 13-carboxy-gamma-tocopherol + 3 H2O + 2 NADP+ in the endoplasmic reticulum. MAR06467 (EC 1.14.13.30), encoded by CYP4F11 or CYP4F22 or CYP4F2 or CYP4F8 or CYP4F3. PMID 11997390. Closed in the default model.
- 13-carboxy-gamma-tocopherol + ATP + CoA + 2 H2O + NAD+ + O2 -> 11-carboxy-gamma-chromanol + AMP + 2 H+ + H2O2 + NADH + PPi + propanoyl-CoA in the mitochondria. MAR06470, no gene assigned.
- 11-carboxy-gamma-chromanol + ATP + CoA + 2 H2O + NAD+ + O2 -> 9-carboxy-gamma-chromanol + acetyl-CoA + AMP + 2 H+ + H2O2 + NADH + PPi in the mitochondria. MAR06471 (EC 1.1.1.35, 1.3.3.6, 2.3.1.154, 2.3.1.16, 3.1.2.2, 4.2.1.17, 5.1.99.4, 6.2.1.-), encoded by ACAA1 or HSD17B10 or HADHA or ACOX3 or ACOT7 or ACOT8 or ACOT2 or ECHS1 or SLC27A1 or HSD17B4 or BAAT or HADHB or HADH or SLC27A2 or SLC27A3 or AASDH or ACOX1 or ACSF2 or SLC27A4 or ACAA2 or ACSF3 or ACOT4 or ACOT1 or AMACR.
- 9-carboxy-gamma-chromanol + ATP + CoA + 2 H2O + NAD+ + O2 -> 7-carboxy-gamma-chromanol + AMP + 2 H+ + H2O2 + NADH + PPi + propanoyl-CoA in the mitochondria. MAR06472 (EC 1.1.1.35, 1.3.3.6, 2.3.1.154, 2.3.1.16, 3.1.2.2, 4.2.1.17, 5.1.99.4, 6.2.1.-), encoded by ACAA1 or HSD17B10 or HADHA or ACOX3 or ACOT7 or ACOT8 or ACOT2 or ECHS1 or SLC27A1 or HSD17B4 or BAAT or HADHB or HADH or SLC27A2 or SLC27A3 or AASDH or ACOX1 or ACSF2 or SLC27A4 or ACAA2 or ACSF3 or ACOT4 or ACOT1 or AMACR.
- 7-carboxy-gamma-chromanol + ATP + CoA + 2 H2O + NAD+ + O2 -> 5-carboxy-gamma-chromanol + acetyl-CoA + AMP + 2 H+ + H2O2 + NADH + PPi in the mitochondria. MAR06473 (EC 1.1.1.35, 1.3.3.6, 2.3.1.154, 2.3.1.16, 3.1.2.2, 4.2.1.17, 5.1.99.4, 6.2.1.-), encoded by ACAA1 or HSD17B10 or HADHA or ACOX3 or ACOT7 or ACOT8 or ACOT2 or ECHS1 or SLC27A1 or HSD17B4 or BAAT or HADHB or HADH or SLC27A2 or SLC27A3 or AASDH or ACOX1 or ACSF2 or SLC27A4 or ACAA2 or ACSF3 or ACOT4 or ACOT1 or AMACR.
- alpha-tocopherol + H+ + NADPH + O2 -> 13-hydroxy-alpha-tocopherol + H2O + NADP+ in the cytosol. MAR06476 (EC 1.14.13.30), encoded by CYP4F11 or CYP4F22 or CYP4F2 or CYP4F8 or CYP4F3. PMID 11997390.
- 13-hydroxy-alpha-tocopherol + H+ + 2 NADPH + 2 O2 -> 13-carboxy-alpha-tocopherol + 3 H2O + 2 NADP+ in the cytosol. MAR06478 (EC 1.14.13.30), encoded by CYP4F11 or CYP4F22 or CYP4F2 or CYP4F8 or CYP4F3. PMID 11997390.
- alpha-tocopheryl hydroquinone [cytosol] + ubiquinone [mitochondria] -> alpha-tocopheryl quinone [cytosol] + ubiquinol [mitochondria]. MAR06500, no gene assigned. PMID 9223282, 9223282. Closed in the default model.
- alpha-tocopherol + H+ + NADPH + O2 -> 13-hydroxy-alpha-tocopherol + H2O + NADP+ in the endoplasmic reticulum. MAR06477 (EC 1.14.13.30), encoded by CYP4F11 or CYP4F22 or CYP4F2 or CYP4F8 or CYP4F3. PMID 11997390. Closed in the default model.
- 13-hydroxy-alpha-tocopherol + H+ + 2 NADPH + 2 O2 -> 13-carboxy-alpha-tocopherol + 3 H2O + 2 NADP+ in the endoplasmic reticulum. MAR06479 (EC 1.14.13.30), encoded by CYP4F11 or CYP4F22 or CYP4F2 or CYP4F8 or CYP4F3. PMID 11997390. Closed in the default model.
- 13-carboxy-alpha-tocopherol + ATP + CoA + 2 H2O + NAD+ + O2 -> 11-carboxy-alpha-chromanol + AMP + 2 H+ + H2O2 + NADH + PPi + propanoyl-CoA in the mitochondria. MAR06482, no gene assigned.
- 11-carboxy-alpha-chromanol + ATP + CoA + 2 H2O + NAD+ + O2 -> 9-carboxy-alpha-chromanol + acetyl-CoA + AMP + 2 H+ + H2O2 + NADH + PPi in the mitochondria. MAR06484 (EC 1.1.1.35, 1.3.3.6, 2.3.1.154, 2.3.1.16, 3.1.2.2, 4.2.1.17, 5.1.99.4, 6.2.1.-), encoded by ACAA1 or HSD17B10 or HADHA or ACOX3 or ACOT7 or ACOT8 or ACOT2 or ECHS1 or SLC27A1 or HSD17B4 or BAAT or HADHB or HADH or SLC27A2 or SLC27A3 or AASDH or ACOX1 or ACSF2 or SLC27A4 or ACAA2 or ACSF3 or ACOT4 or ACOT1 or AMACR.
- 9-carboxy-alpha-chromanol + ATP + CoA + 2 H2O + NAD+ + O2 -> 7-carboxy-alpha-chromanol + AMP + 2 H+ + H2O2 + NADH + PPi + propanoyl-CoA in the mitochondria. MAR06486 (EC 1.1.1.35, 1.3.3.6, 2.3.1.154, 2.3.1.16, 3.1.2.2, 4.2.1.17, 5.1.99.4, 6.2.1.-), encoded by ACAA1 or HSD17B10 or HADHA or ACOX3 or ACOT7 or ACOT8 or ACOT2 or ECHS1 or SLC27A1 or HSD17B4 or BAAT or HADHB or HADH or SLC27A2 or SLC27A3 or AASDH or ACOX1 or ACSF2 or SLC27A4 or ACAA2 or ACSF3 or ACOT4 or ACOT1 or AMACR.
- 7-carboxy-alpha-chromanol + ATP + CoA + 2 H2O + NAD+ + O2 -> 5-carboxy-alpha-chromanol + acetyl-CoA + AMP + 2 H+ + H2O2 + NADH + PPi in the mitochondria. MAR06488, no gene assigned.
- alpha-tocopheryl hydroquinone + ubiquinone -> alpha-tocopheryl quinone + ubiquinol in the cytosol. RE2327C (EC 1.14.99.10), no gene assigned. PMID 9223282. Closed in the default model.
- gamma-carboxyethyl-hydroxychroman + UDP-glucuronate -> gamma-CEHC-glucuronide + UDP in the cytosol. MAR06490 (EC 2.4.1.17), encoded by UGT2B10 or UGT2A3 or UGT2B28 or UGT3A1 or UGT2B4 or UGT1A6 or UGT3A2 or UGT2B7 or UGT2A1 or UGT2B15 or UGT2B17 or UGT2B11 or UGT1A5 or UGT1A9 or UGT1A1 or UGT1A8 or UGT1A10 or UGT1A3 or UGT1A7 or UGT1A4. PMID 10191290. Closed in the default model.
- gamma-CEHC-glucuronide + H2O <-> gamma-carboxyethyl-hydroxychroman + glucuronate + H+ in the cytosol. MAR06492 (EC 3.2.1.31), encoded by KL or GUSB. PMID 10191290, 10191290.
- 3-carboxy-alpha-chromanol + UDP-glucuronate -> alpha-CEHC-glucuronide + UDP in the cytosol. MAR06495 (EC 2.4.1.17), encoded by UGT2B10 or UGT2A3 or UGT2B28 or UGT3A1 or UGT2B4 or UGT1A6 or UGT3A2 or UGT2B7 or UGT2A1 or UGT2B15 or UGT2B17 or UGT2B11 or UGT1A5 or UGT1A9 or UGT1A1 or UGT1A8 or UGT1A10 or UGT1A3 or UGT1A7 or UGT1A4. PMID 10191290. Closed in the default model.
- alpha-CEHC-glucuronide + H2O -> 3-carboxy-alpha-chromanol + glucuronate + H+ in the cytosol. MAR06496 (EC 3.2.1.31), encoded by KL or GUSB. PMID 10191290, 11818531, 11087858, 10690708. Closed in the default model.

Genes: CYP4F11, CYP4F22, CYP4F2, CYP4F8, CYP4F3, ACAA1, HSD17B10, HADHA, ACOX3, ACOT7, ACOT8, ACOT2, ECHS1, SLC27A1, HSD17B4, BAAT, HADHB, HADH, SLC27A2, SLC27A3, AASDH, ACOX1, ACSF2, SLC27A4, ACAA2, ACSF3, ACOT4, ACOT1, AMACR, DECR1, ECI1, ECI2, DECR2, UGT2B10, UGT2A3, UGT2B28, UGT3A1, UGT2B4, UGT1A6, UGT3A2, UGT2B7, UGT2A1, UGT2B15, UGT2B17, UGT2B11, UGT1A5, UGT1A9, UGT1A1, UGT1A8, UGT1A10, UGT1A3, UGT1A7, UGT1A4, KL, GUSB